Pathway: Microbial metabolism in diverse environments - Streptomyces californicus (part 2 of 2)
KEGG pathway scal01120
Organism: Streptomyces californicus (Prokaryotes > Bacteria > Actinomycetota > Streptomyces)
Projected from a reference pathway through KEGG orthologs, so not all of it need apply to this organism.
Only part of this genome's gene assignments is listed here.

## Further reactions
  Dehydro coenzyme F420-0 <=> Coenzyme F420-0. Coenzyme F420-0 + FMN <=> Dehydro coenzyme F420-0 + Reduced FMN (R12720, EC 1.3.8.17). Catalysed by dehydro coenzyme F420 reductase / coenzyme F420-0:L-glutamate ligase / coenzyme F420-1:gamma-L-glutamate ligase: I6J39_12570.
  Pyruvate <=> Acetyl-CoA. Pyruvate + CoA + NAD+ <=> Acetyl-CoA + CO2 + NADH + H+ (R00209, EC 1.2.1.104). Catalysed by pyruvate dehydrogenase E1 component: aceE (I6J39_07995), aceE (I6J39_09030); dihydrolipoyl dehydrogenase: lpdA (I6J39_07980); pyruvate dehydrogenase E2 component (dihydrolipoyllysine-residue acetyltransferase): sucB (I6J39_07985).
  Succinate semialdehyde <=> Succinate. Succinate semialdehyde + NAD+ + H2O <=> Succinate + NADH + H+ (R00713, EC 1.2.1.16). Catalysed by succinate-semialdehyde dehydrogenase / glutarate-semialdehyde dehydrogenase: I6J39_00910, I6J39_04370, I6J39_21930, I6J39_33195.
  Succinate semialdehyde <=> Succinate. Succinate semialdehyde + NADP+ + H2O <=> Succinate + NADPH + H+ (R00714, EC 1.2.1.16, 1.2.1.79). Catalysed by succinate-semialdehyde dehydrogenase / glutarate-semialdehyde dehydrogenase: I6J39_00910, I6J39_04370, I6J39_21930, I6J39_33195.
  (S)-3-Hydroxybutanoyl-CoA <=> Acetoacetyl-CoA. (S)-3-Hydroxybutanoyl-CoA + NADP+ <=> Acetoacetyl-CoA + NADPH + H+ (R01976, EC 1.1.1.157). Catalysed by 3-hydroxybutyryl-CoA dehydrogenase: I6J39_01090, I6J39_04255, I6J39_05090, I6J39_24970, I6J39_28980, I6J39_30215.
  Oxaloacetate <=> Phosphoenolpyruvate. GTP + Oxaloacetate <=> GDP + Phosphoenolpyruvate + CO2 (R00431, EC 4.1.1.32). Catalysed by phosphoenolpyruvate carboxykinase (GTP): I6J39_22995.
  Oxaloacetate <=> Phosphoenolpyruvate. ITP + Oxaloacetate <=> IDP + Phosphoenolpyruvate + CO2 (R00726, EC 4.1.1.32). Catalysed by phosphoenolpyruvate carboxykinase (GTP): I6J39_22995.
  L-Glutamate <=> L-Glutamine. 2 L-Glutamate + NADP+ <=> L-Glutamine + 2-Oxoglutarate + NADPH + H+ (R00114, EC 1.4.1.13). Catalysed by glutamate synthase (NADPH) large chain: gltB; glutamate synthase (NADPH) small chain: I6J39_07210.
  L-Glutamate <=> 2-Oxoglutarate. L-Glutamate + NAD+ + H2O <=> 2-Oxoglutarate + Ammonia + NADH + H+ (R00243, EC 1.4.1.2). Catalysed by glutamate dehydrogenase: I6J39_12305.
  2-Oxoglutarate <=> Succinyl-CoA. 2-Oxoglutarate + CoA + NAD+ <=> Succinyl-CoA + CO2 + NADH + H+ (R08549, EC 1.2.1.105). Catalysed by dihydrolipoyl dehydrogenase: lpdA; multifunctional 2-oxoglutarate metabolism enzyme: I6J39_24610.
  L-Glutamate <=> 4-Aminobutanoate. L-Glutamate <=> 4-Aminobutanoate + CO2 (R00261, EC 4.1.1.15). Catalysed by glutamate decarboxylase: I6J39_19480.
  4-Aminobutanoate <=> Succinate semialdehyde. 4-Aminobutanoate + 2-Oxoglutarate <=> Succinate semialdehyde + L-Glutamate (R01648, EC 2.6.1.19). Catalysed by 4-aminobutyrate aminotransferase: I6J39_29620; 4-aminobutyrate aminotransferase / (S)-3-amino-2-methylpropionate transaminase / 5-aminovalerate transaminase: gabT.
  L-Glutamate <=> L-Glutamyl-tRNA(Glu). tRNA(Glu) + L-Glutamate + ATP <=> L-Glutamyl-tRNA(Glu) + Diphosphate + AMP (R05578, EC 6.1.1.17). Catalysed by glutamyl-tRNA synthetase: I6J39_26045.
  L-Glutamyl-tRNA(Glu) <=> (S)-4-Amino-5-oxopentanoate. L-Glutamyl-tRNA(Glu) + NADPH + H+ <=> (S)-4-Amino-5-oxopentanoate + tRNA(Glu) + NADP+ (R04109, EC 1.2.1.70). Catalysed by glutamyl-tRNA reductase: I6J39_19900.
  (S)-4-Amino-5-oxopentanoate <=> 5-Aminolevulinate. 5-Aminolevulinate <=> (S)-4-Amino-5-oxopentanoate (R02272, EC 5.4.3.8). Catalysed by glutamate-1-semialdehyde 2,1-aminomutase: I6J39_02315, hemL (I6J39_14170).
  5-Aminolevulinate <=> Porphobilinogen. 2 5-Aminolevulinate <=> Porphobilinogen + 2 H2O (R00036, EC 4.2.1.24). Catalysed by porphobilinogen synthase: hemB (I6J39_19915).
  Porphobilinogen <=> Hydroxymethylbilane. 4 Porphobilinogen + H2O <=> Hydroxymethylbilane + 4 Ammonia (R00084, EC 2.5.1.61). Catalysed by hydroxymethylbilane synthase: hemC (I6J39_16140), hemC (I6J39_19905).
  Hydroxymethylbilane <=> Uroporphyrinogen III. Hydroxymethylbilane <=> Uroporphyrinogen III + H2O (R03165, EC 4.2.1.75). Catalysed by uroporphyrinogen-III synthase: I6J39_12125; uroporphyrinogen III methyltransferase / synthase: I6J39_19910.
  Uroporphyrinogen III <=> Precorrin 2. 2 S-Adenosyl-L-methionine + Uroporphyrinogen III <=> 2 S-Adenosyl-L-homocysteine + Precorrin 2 (R03194, EC 2.1.1.107). Catalysed by uroporphyrin-III C-methyltransferase / precorrin-2 dehydrogenase / sirohydrochlorin ferrochelatase: cobA (I6J39_04890); uroporphyrinogen III methyltransferase / synthase: I6J39_19910.
  Precorrin 2 <=> Sirohydrochlorin. Precorrin 2 + NAD+ <=> Sirohydrochlorin + NADH + H+ (R03947, EC 1.3.1.76). Catalysed by uroporphyrin-III C-methyltransferase / precorrin-2 dehydrogenase / sirohydrochlorin ferrochelatase: cobA.
  Isocitrate <=> Glyoxylate. Isocitrate <=> Succinate + Glyoxylate (R00479, EC 4.1.3.1). Catalysed by isocitrate/methylisocitrate lyase: aceA.
  3-Phospho-D-glycerate <=> 3-Phosphonooxypyruvate. 3-Phospho-D-glycerate + NAD+ <=> 3-Phosphonooxypyruvate + NADH + H+ (R01513, EC 1.1.1.95). Catalysed by D-3-phosphoglycerate dehydrogenase / 2-oxoglutarate reductase: I6J39_25740, I6J39_33770.
  D-Fructose 6-phosphate <=> D-Erythrose 4-phosphate. D-Fructose 6-phosphate + Orthophosphate <=> Acetyl phosphate + D-Erythrose 4-phosphate + H2O (R00761, EC 4.1.2.22). Catalysed by xylulose-5-phosphate/fructose-6-phosphate phosphoketolase: I6J39_00905.
  D-Fructose 6-phosphate <=> D-Fructose 1,6-bisphosphate. Diphosphate + D-Fructose 6-phosphate <=> Orthophosphate + D-Fructose 1,6-bisphosphate (R00764, EC 2.7.1.90). Catalysed by ATP-dependent phosphofructokinase / diphosphate-dependent phosphofructokinase: I6J39_03190, I6J39_25185.
  D-Ribose 5-phosphate <=> 5-Phospho-alpha-D-ribose 1-diphosphate. ATP + D-Ribose 5-phosphate <=> AMP + 5-Phospho-alpha-D-ribose 1-diphosphate (R01049, EC 2.7.6.1). Catalysed by ribose-phosphate pyrophosphokinase: I6J39_13185.
  Hydrogen sulfide + O-Acetyl-L-serine <=> Acetate + L-Cysteine. O-Acetyl-L-serine + Hydrogen sulfide <=> L-Cysteine + Acetate (R00897, EC 2.5.1.47). Catalysed by cysteine synthase: I6J39_02030.
  L-Serine <=> 5,10-Methylenetetrahydromethanopterin. L-Serine + 5,6,7,8-Tetrahydromethanopterin <=> 5,10-Methylenetetrahydromethanopterin + Glycine + H2O (R09099, EC 2.1.2.1). Catalysed by glycine hydroxymethyltransferase: I6J39_24785, I6J39_24870, I6J39_25515.
  2-Phospho-D-glycerate <=> 3-Phospho-D-glycerate (R01518, EC 5.4.2.11). Catalysed by 2,3-bisphosphoglycerate-dependent phosphoglycerate mutase: I6J39_19075; 2,3-bisphosphoglycerate-dependent phosphoglycerate mutase: I6J39_25850.
  alpha-D-Glucose 6-phosphate <=> beta-D-Fructose 6-phosphate (R02740, EC 5.3.1.9). Catalysed by glucose-6-phosphate isomerase: pgi.
  Homogentisate <=> 4-Maleylacetoacetate. Homogentisate + Oxygen <=> 4-Maleylacetoacetate (R02519, EC 1.13.11.5). Catalysed by homogentisate 1,2-dioxygenase: I6J39_05710.
  Maleylpyruvate <=> 3-Fumarylpyruvate (R03868, EC 5.2.1.4). Catalysed by maleylpyruvate isomerase: I6J39_06815, I6J39_33880.
  4-Hydroxybenzoate <=> Phenol. 4-Hydroxybenzoate <=> Phenol + CO2 (R01238, EC 4.1.1.61). Catalysed by flavin prenyltransferase: I6J39_14115, I6J39_31770.
  Links Coenzyme M + 5-Methyl-H4SPT and 2-(Methylthio)ethanesulfonate + Tetrahydrosarcinapterin. 5-Methyl-H4SPT + Coenzyme M + 2 Sodium cation(side 1) <=> Tetrahydrosarcinapterin + 2-(Methylthio)ethanesulfonate + 2 Sodium cation(side 2) (R12291, EC 7.2.1.4). Catalysed by tetrahydromethanopterin S-methyltransferase subunit A: I6J39_29795.
  S-(Hydroxymethyl)glutathione <=> S-Formylglutathione. S-(Hydroxymethyl)glutathione + NAD+ <=> S-Formylglutathione + NADH + H+ (R06983, EC 1.1.1.284). Catalysed by S-(hydroxymethyl)glutathione dehydrogenase / alcohol dehydrogenase: I6J39_05665, I6J39_08590.
  D-Gluconic acid <=> 6-Phospho-D-gluconate. ATP + D-Gluconic acid <=> ADP + 6-Phospho-D-gluconate (R01737, EC 2.7.1.12). Catalysed by gluconokinase: I6J39_05535.
  L-Aspartate 4-semialdehyde <=> (2S,4S)-4-Hydroxy-2,3,4,5-tetrahydrodipicolinate. L-Aspartate 4-semialdehyde + Pyruvate <=> (2S,4S)-4-Hydroxy-2,3,4,5-tetrahydrodipicolinate + H2O (R10147, EC 4.3.3.7). Catalysed by 4-hydroxy-tetrahydrodipicolinate synthase: I6J39_06605, I6J39_27030.
  L-2,4-Diaminobutanoate <=> 1,3-Diaminopropane. L-2,4-Diaminobutanoate <=> 1,3-Diaminopropane + CO2 (R07650, EC 4.1.1.86). Catalysed by L-2,4-diaminobutyrate decarboxylase: I6J39_07065, I6J39_11245, I6J39_29945.
  Ectoine <=> 5-Hydroxyectoine. Ectoine + 2-Oxoglutarate + Oxygen <=> 5-Hydroxyectoine + Succinate + CO2 (R08050, EC 1.14.11.55). Catalysed by ectoine hydroxylase: thpD (I6J39_06495).
  3-Hydroxypimeloyl-CoA <=> 3-Oxopimeloyl-CoA. 3-Hydroxypimeloyl-CoA + NAD+ <=> 3-Oxopimeloyl-CoA + NADH + H+ (R05305, EC 1.1.1.35). Catalysed by 3-hydroxyacyl-CoA dehydrogenase / enoyl-CoA hydratase / 3-hydroxybutyryl-CoA epimerase: I6J39_29575, I6J39_31240.
  3-Oxopimeloyl-CoA <=> Glutaryl-CoA. 3-Oxopimeloyl-CoA + CoA <=> Glutaryl-CoA + Acetyl-CoA (R05586, EC 2.3.1.16). Catalysed by acetyl-CoA acyltransferase: I6J39_08610, I6J39_28395.
  Xanthine <=> Urate. Xanthine + NAD+ + H2O <=> Urate + NADH + H+ (R02103, EC 1.17.1.4). Catalysed by xanthine dehydrogenase YagR molybdenum-binding subunit: I6J39_00920, I6J39_02670; xanthine dehydrogenase YagS FAD-binding subunit: I6J39_00925, I6J39_02675; xanthine dehydrogenase YagT iron-sulfur-binding subunit: I6J39_00930, I6J39_02680.
  Urate <=> 5-Hydroxyisourate. Urate + Oxygen + H2O <=> 5-Hydroxyisourate + Hydrogen peroxide (R02106, EC 1.7.3.3). Catalysed by urate oxidase: pucL (I6J39_29300).
  5-Hydroxyisourate <=> 5-Hydroxy-2-oxo-4-ureido-2,5-dihydro-1H-imidazole-5-carboxylate. 5-Hydroxyisourate + H2O <=> 5-Hydroxy-2-oxo-4-ureido-2,5-dihydro-1H-imidazole-5-carboxylate (R06601, EC 3.5.2.17). Catalysed by 5-hydroxyisourate hydrolase: uraH (I6J39_29295).
  5-Hydroxy-2-oxo-4-ureido-2,5-dihydro-1H-imidazole-5-carboxylate <=> (S)-Allantoin. 5-Hydroxy-2-oxo-4-ureido-2,5-dihydro-1H-imidazole-5-carboxylate <=> (S)-Allantoin + CO2 (R06604, EC 4.1.1.97). Catalysed by 2-oxo-4-hydroxy-4-carboxy-5-ureidoimidazoline decarboxylase: I6J39_22255, uraD (I6J39_29290).
  (S)-Allantoin <=> Allantoate. (S)-Allantoin + H2O <=> Allantoate (R02425, EC 3.5.2.5). Catalysed by allantoinase: allB (I6J39_29415).
  Allantoate <=> (S)-Ureidoglycolate + Urea. Allantoate + H2O <=> (S)-Ureidoglycolate + Urea (R02422, EC 3.5.3.4). Catalysed by allantoicase: alc (I6J39_10510), alc (I6J39_29420).
  Urea <=> HCO3- + Ammonia. Urea + 2 H2O <=> HCO3- + 2 Ammonia (R13420, EC 3.5.1.5). Catalysed by urease subunit alpha: I6J39_03235, I6J39_33725; urease subunit beta: I6J39_03240, ureB (I6J39_33720); urease subunit gamma: I6J39_03245, I6J39_33715.
  Ammonia <=> L-Glutamine. ATP + L-Glutamate + Ammonia <=> ADP + Orthophosphate + L-Glutamine (R00253, EC 6.3.1.2). Catalysed by glutamine synthetase: I6J39_02470, glnA (I6J39_08055), I6J39_08115, glnA (I6J39_08290).
  1,3,7-Trimethyluric acid <=> 3,6,8-Trimethylallantoin. 1,3,7-Trimethyluric acid + Oxygen + 2 H2O <=> 3,6,8-Trimethylallantoin + CO2 + Hydrogen peroxide (R07981, EC 1.7.3.3). Catalysed by urate oxidase: pucL.
  Acrylic acid <=> Propenoyl-CoA. Acetyl-CoA + Acrylic acid <=> Acetate + Propenoyl-CoA (R05509, EC 2.8.3.12). Catalysed by glutaconate CoA-transferase, subunit A: I6J39_28990; glutaconate CoA-transferase, subunit B: I6J39_28985.
  Acrylic acid <=> Acrylamide. Acrylic acid + Ammonia <=> Acrylamide + H2O (R05551, EC 3.5.1.4). Catalysed by amidase: I6J39_02900, I6J39_14430, I6J39_18740, I6J39_22960, I6J39_23640, I6J39_28200.
  O-Succinyl-L-homoserine + Hydrogen sulfide <=> L-Homocysteine + Succinate (R01288, EC 2.5.1.48). Catalysed by cystathionine gamma-synthase: I6J39_22745.
  Anthranilate <=> Anthraniloyl-CoA. ATP + Anthranilate + CoA <=> AMP + Diphosphate + Anthraniloyl-CoA (R00982, EC 6.2.1.32). Catalysed by 2-aminobenzoate-CoA ligase: I6J39_27975.
  Anthraniloyl-CoA <=> 2-Amino-5-oxocyclohex-1-enecarbonyl-CoA. Anthraniloyl-CoA + Oxygen + 2 NADH + 2 H+ <=> 2-Amino-5-oxocyclohex-1-enecarbonyl-CoA + H2O + 2 NAD+ (R03998, EC 1.14.13.40). Catalysed by anthraniloyl-CoA monooxygenase: I6J39_27955.
  Anthraniloyl-CoA <=> 2-Amino-5-oxocyclohex-1-enecarbonyl-CoA. Anthraniloyl-CoA + Oxygen + 2 NADPH + 2 H+ <=> 2-Amino-5-oxocyclohex-1-enecarbonyl-CoA + H2O + 2 NADP+ (R03999, EC 1.14.13.40). Catalysed by anthraniloyl-CoA monooxygenase: I6J39_27955.
  Thiosulfate <=> Sulfite. Thiosulfate + Cyanide ion <=> Sulfite + Thiocyanate (R01931, EC 2.8.1.1). Catalysed by thiosulfate/3-mercaptopyruvate sulfurtransferase: I6J39_15880, I6J39_18840, I6J39_27500.
  D-Glucose 1-phosphate <=> UDP-glucose. UTP + D-Glucose 1-phosphate <=> Diphosphate + UDP-glucose (R00289, EC 2.7.7.9). Catalysed by UTP--glucose-1-phosphate uridylyltransferase: galU (I6J39_13605).
  O-Phospho-L-serine <=> L-Serine. O-Phospho-L-serine + H2O <=> L-Serine + Orthophosphate (R00582, EC 3.1.3.3). Catalysed by phosphoserine phosphatase: serB (I6J39_06215).
  (R)-Lactate <=> Pyruvate. (R)-Lactate + NAD+ <=> Pyruvate + NADH + H+ (R00704, EC 1.1.1.28). Catalysed by D-lactate dehydrogenase: I6J39_07705.
  Ethanol <=> Acetaldehyde. Ethanol + NADP+ <=> Acetaldehyde + NADPH + H+ (R00746, EC 1.1.1.2). Catalysed by alcohol dehydrogenase (NADP+): I6J39_00510.
  Ethanol <=> Acetaldehyde. Ethanol + NAD+ <=> Acetaldehyde + NADH + H+ (R00754, EC 1.1.1.1). Catalysed by S-(hydroxymethyl)glutathione dehydrogenase / alcohol dehydrogenase: I6J39_05665, I6J39_08590; alcohol dehydrogenase, propanol-preferring: I6J39_01485, adhP (I6J39_32005).
  D-Fructose 1-phosphate <=> Glycerone phosphate. D-Fructose 1-phosphate <=> Glycerone phosphate + D-Glyceraldehyde (R02568, EC 4.1.2.13). Catalysed by fructose-bisphosphate aldolase, class II: fbaA, I6J39_33505.
  alpha-D-Glucose <=> beta-D-Glucose (R01602, EC 5.1.3.3). Catalysed by aldose 1-epimerase: I6J39_09340, I6J39_15670.
  D-Glucono-1,5-lactone <=> D-Gluconic acid. D-Glucono-1,5-lactone + H2O <=> D-Gluconic acid (R01519, EC 3.1.1.17). Catalysed by gluconolactonase: I6J39_13910.
  beta-D-Glucose <=> beta-D-Glucose 6-phosphate. ATP + beta-D-Glucose <=> ADP + beta-D-Glucose 6-phosphate (R01600, EC 2.7.1.2). Catalysed by glucokinase: I6J39_02085, I6J39_07740, I6J39_19385, I6J39_29495.
  beta-D-Glucose <=> beta-D-Glucose 6-phosphate. Polyphosphate + beta-D-Glucose <=> Polyphosphate + beta-D-Glucose 6-phosphate (R02187, EC 2.7.1.63). Catalysed by polyphosphate glucokinase: I6J39_23395.
  alpha-D-Glucose <=> alpha-D-Glucose 6-phosphate. ATP + alpha-D-Glucose <=> ADP + alpha-D-Glucose 6-phosphate (R01786, EC 2.7.1.2). Catalysed by glucokinase: I6J39_02085, I6J39_07740, I6J39_19385, I6J39_29495.
  alpha-D-Glucose <=> alpha-D-Glucose 6-phosphate. Polyphosphate + alpha-D-Glucose <=> Polyphosphate + alpha-D-Glucose 6-phosphate (R02189, EC 2.7.1.63). Catalysed by polyphosphate glucokinase: I6J39_23395.
  D-Glucose 1-phosphate <=> alpha-D-Glucose 6-phosphate (R00959, EC 5.4.2.2). Catalysed by phosphoglucomutase: I6J39_01080.
  Butanal <=> Butanoyl-CoA. Butanal + CoA + NAD+ <=> Butanoyl-CoA + NADH + H+ (R01172, EC 1.2.1.10). Catalysed by acetaldehyde dehydrogenase: I6J39_28920.
  Butanoyl-CoA <=> Crotonoyl-CoA. Butanoyl-CoA + NADP+ <=> Crotonoyl-CoA + NADPH + H+ (R09738, EC 1.3.1.86). Catalysed by crotonyl-CoA reductase: ccrA (I6J39_30195).
  myo-Inositol <=> 2,4,6/3,5-Pentahydroxycyclohexanone. myo-Inositol + NAD+ <=> 2,4,6/3,5-Pentahydroxycyclohexanone + NADH + H+ (R01183, EC 1.1.1.18). Catalysed by myo-inositol 2-dehydrogenase / D-chiro-inositol 1-dehydrogenase: I6J39_29470.
  2,4,6/3,5-Pentahydroxycyclohexanone <=> 3D-3,5/4-Trihydroxycyclohexane-1,2-dione. 2,4,6/3,5-Pentahydroxycyclohexanone <=> 3D-3,5/4-Trihydroxycyclohexane-1,2-dione + H2O (R02782, EC 4.2.1.44). Catalysed by inosose dehydratase: I6J39_10850.
  3D-3,5/4-Trihydroxycyclohexane-1,2-dione <=> 5-Deoxy-D-glucuronate. 3D-3,5/4-Trihydroxycyclohexane-1,2-dione + H2O <=> 5-Deoxy-D-glucuronate (R08603, EC 3.7.1.22). Catalysed by 3D-(3,5/4)-trihydroxycyclohexane-1,2-dione acylhydrolase (decyclizing): iolD (I6J39_10830).
  5-Deoxy-D-glucuronate <=> 2-Deoxy-5-keto-D-gluconic acid (R08503, EC 5.3.1.30). Catalysed by 5-deoxy-glucuronate isomerase: iolB (I6J39_10835).
  2-Deoxy-5-keto-D-gluconic acid <=> 2-Deoxy-5-keto-D-gluconic acid 6-phosphate. 2-Deoxy-5-keto-D-gluconic acid + ATP <=> 2-Deoxy-5-keto-D-gluconic acid 6-phosphate + ADP (R05661, EC 2.7.1.92). Catalysed by 5-dehydro-2-deoxygluconokinase: iolC (I6J39_10845).
  Benzoyl phosphate <=> Benzoate. Benzoyl phosphate + H2O <=> Benzoate + Orthophosphate (R01421, EC 3.6.1.7). Catalysed by acylphosphatase: I6J39_26220.
  Cholesterol <=> Cholest-4-en-3-one. Cholesterol + Oxygen <=> Cholest-4-en-3-one + Hydrogen peroxide (R01459, EC 1.1.3.6). Catalysed by cholesterol oxidase: I6J39_21935, I6J39_33010.
  Cholest-4-en-3-one <=> Delta4-Dafachronic acid. Cholest-4-en-3-one + 6 Reduced ferredoxin + 6 H+ + 3 Oxygen <=> Delta4-Dafachronic acid + 6 Oxidized ferredoxin + 4 H2O (R11357, EC 1.14.15.29). Catalysed by cholest-4-en-3-one 26-monooxygenase: I6J39_08770.
  Delta4-Dafachronic acid <=> (25S)-3-Oxocholest-4-en-26-oyl-CoA. ATP + Delta4-Dafachronic acid + CoA <=> AMP + Diphosphate + (25S)-3-Oxocholest-4-en-26-oyl-CoA (R10770, EC 6.2.1.42). Catalysed by 3-oxocholest-4-en-26-oate---CoA ligase: I6J39_00760.
  (25R)-3-Oxocholest-4-en-26-oate <=> (25R)-3-Oxocholest-4-en-26-oyl-CoA. (25R)-3-Oxocholest-4-en-26-oate + ATP + CoA <=> (25R)-3-Oxocholest-4-en-26-oyl-CoA + AMP + Diphosphate (R13461, EC 6.2.1.42). Catalysed by 3-oxocholest-4-en-26-oate---CoA ligase: I6J39_00760.
  Pyridoxine <=> Pyridoxal. Pyridoxine + NADP+ <=> Pyridoxal + NADPH + H+ (R01708, EC 1.1.1.65). Catalysed by pyridoxine 4-dehydrogenase: I6J39_09110.
  Pyridoxamine <=> Pyridoxal. Pyridoxamine + H2O + Oxygen <=> Pyridoxal + Ammonia + Hydrogen peroxide (R01710, EC 1.4.3.5). Catalysed by pyridoxamine 5'-phosphate oxidase: pdxH (I6J39_20370), I6J39_20605.
  Pyridoxine <=> Pyridoxal. Pyridoxine + Oxygen <=> Pyridoxal + Hydrogen peroxide (R01711, EC 1.4.3.5). Catalysed by pyridoxamine 5'-phosphate oxidase: pdxH, I6J39_20605.
  L-Homoserine <=> O-Phospho-L-homoserine. ATP + L-Homoserine <=> ADP + O-Phospho-L-homoserine (R01771, EC 2.7.1.39). Catalysed by homoserine kinase: I6J39_24830.
  O-Phospho-L-homoserine <=> L-Threonine. O-Phospho-L-homoserine + H2O <=> L-Threonine + Orthophosphate (R01466, EC 4.2.3.1). Catalysed by threonine synthase: I6J39_14975, I6J39_17980, I6J39_23485, I6J39_24825.
  L-Threonine <=> Glycine. L-Threonine <=> Glycine + Acetaldehyde (R00751, EC 4.1.2.48). Catalysed by threonine aldolase: I6J39_02145.
  L-Homoserine <=> L-Aspartate 4-semialdehyde. L-Homoserine + NAD+ <=> L-Aspartate 4-semialdehyde + NADH + H+ (R01773, EC 1.1.1.3). Catalysed by homoserine dehydrogenase: I6J39_24820.
  L-Homoserine <=> L-Aspartate 4-semialdehyde. L-Homoserine + NADP+ <=> L-Aspartate 4-semialdehyde + NADPH + H+ (R01775, EC 1.1.1.3). Catalysed by homoserine dehydrogenase: I6J39_24820.
  L-Homoserine <=> O-Succinyl-L-homoserine. Succinyl-CoA + L-Homoserine <=> CoA + O-Succinyl-L-homoserine (R01777, EC 2.3.1.46). Catalysed by homoserine O-acetyltransferase/O-succinyltransferase: I6J39_01540.
  3-[(3aS,4S,7aS)-7a-Methyl-1,5-dioxo-octahydro-1H-inden-4-yl]propanoate <=> 3-[(3aS,4S,7aS)-7a-Methyl-1,5-dioxo-octahydro-1H-inden-4-yl]propanoyl-CoA. ATP + 3-[(3aS,4S,7aS)-7a-Methyl-1,5-dioxo-octahydro-1H-inden-4-yl]propanoate + CoA <=> AMP + Diphosphate + 3-[(3aS,4S,7aS)-7a-Methyl-1,5-dioxo-octahydro-1H-inden-4-yl]propanoyl-CoA (R10769, EC 6.2.1.41). Catalysed by HIP---CoA ligase: I6J39_20675.
  epsilon-Caprolactone <=> 6-Hydroxyhexanoic acid. epsilon-Caprolactone + H2O <=> 6-Hydroxyhexanoic acid (R03751, EC 3.1.1.17). Catalysed by gluconolactonase: I6J39_13910.
  N-Succinyl-LL-2,6-diaminoheptanedioate <=> LL-2,6-Diaminoheptanedioate. N-Succinyl-LL-2,6-diaminoheptanedioate + H2O <=> Succinate + LL-2,6-Diaminoheptanedioate (R02734, EC 3.5.1.18). Catalysed by succinyl-diaminopimelate desuccinylase: I6J39_23810.
  LL-2,6-Diaminoheptanedioate <=> meso-2,6-Diaminoheptanedioate (R02735, EC 5.1.1.7). Catalysed by diaminopimelate epimerase: I6J39_27250.
  meso-2,6-Diaminoheptanedioate <=> L-Lysine. meso-2,6-Diaminoheptanedioate <=> L-Lysine + CO2 (R00451, EC 4.1.1.20). Catalysed by diaminopimelate decarboxylase: lysA (I6J39_22290), lysA (I6J39_24815), I6J39_32025.
  L-Fuculose 1-phosphate <=> (S)-Lactaldehyde + Glycerone phosphate. L-Fuculose 1-phosphate <=> Glycerone phosphate + (S)-Lactaldehyde (R02262, EC 4.1.2.17). Catalysed by L-fuculose-phosphate aldolase: I6J39_06415.
  D-Fructose <=> D-Fructose 1-phosphate. Protein N(pi)-phospho-L-histidine + D-Fructose <=> Protein histidine + D-Fructose 1-phosphate (R03232, EC 2.7.1.202). Catalysed by fructose PTS system EIIBC or EIIC component: I6J39_00620.
  2-Carboxy-2,5-dihydro-5-oxofuran-2-acetate <=> 2-Oxo-2,3-dihydrofuran-5-acetate. 2-Carboxy-2,5-dihydro-5-oxofuran-2-acetate <=> 2-Oxo-2,3-dihydrofuran-5-acetate + CO2 (R03470, EC 4.1.1.44). Catalysed by 4-carboxymuconolactone decarboxylase: I6J39_02295; 3-oxoadipate enol-lactonase / 4-carboxymuconolactone decarboxylase: I6J39_29505.
  D-Allose 6-phosphate <=> D-Allulose 6-phosphate (R09030, EC 5.3.1.6). Catalysed by ribose 5-phosphate isomerase B: I6J39_10365.
  3-Hydroxy-3-(4-methylpent-3-en-1-yl)glutaryl-CoA <=> 7-Methyl-3-oxo-6-octenoyl-CoA. 3-Hydroxy-3-(4-methylpent-3-en-1-yl)glutaryl-CoA <=> 7-Methyl-3-oxo-6-octenoyl-CoA + Acetate (R08090, EC 4.1.3.4). Catalysed by hydroxymethylglutaryl-CoA lyase: I6J39_11220.
  7-Methyl-3-oxo-6-octenoyl-CoA <=> 5-Methylhex-4-enoyl-CoA + Acetyl-CoA. 7-Methyl-3-oxo-6-octenoyl-CoA + CoA <=> 5-Methylhex-4-enoyl-CoA + Acetyl-CoA (R08091, EC 2.3.1.16). Catalysed by acetyl-CoA acyltransferase: I6J39_08610, I6J39_28395.
  (2E)-5-Methylhexa-2,4-dienoyl-CoA <=> 3-Hydroxy-5-methylhex-4-enoyl-CoA. (2E)-5-Methylhexa-2,4-dienoyl-CoA + H2O <=> 3-Hydroxy-5-methylhex-4-enoyl-CoA (R08093, EC 4.2.1.17). Catalysed by enoyl-CoA hydratase: I6J39_25340, I6J39_29905; 3-hydroxyacyl-CoA dehydrogenase / enoyl-CoA hydratase / 3-hydroxybutyryl-CoA epimerase: I6J39_29575, I6J39_31240.
  3-Hydroxy-5-methylhex-4-enoyl-CoA <=> 5-Methyl-3-oxo-4-hexenoyl-CoA. 3-Hydroxy-5-methylhex-4-enoyl-CoA + NAD+ <=> 5-Methyl-3-oxo-4-hexenoyl-CoA + NADH + H+ (R08094, EC 1.1.1.35). Catalysed by 3-hydroxyacyl-CoA dehydrogenase / enoyl-CoA hydratase / 3-hydroxybutyryl-CoA epimerase: I6J39_29575, I6J39_31240.
  5-Methyl-3-oxo-4-hexenoyl-CoA <=> 3-Methylcrotonyl-CoA. 5-Methyl-3-oxo-4-hexenoyl-CoA + CoA <=> 3-Methylcrotonyl-CoA + Acetyl-CoA (R08095, EC 2.3.1.16). Catalysed by acetyl-CoA acyltransferase: I6J39_08610, I6J39_28395.
  2-Aminoethylphosphonate <=> Phosphonoacetaldehyde. 2-Aminoethylphosphonate + Pyruvate <=> Phosphonoacetaldehyde + L-Alanine (R04152, EC 2.6.1.37). Catalysed by 2-aminoethylphosphonate-pyruvate transaminase: I6J39_33890.
  O-Phospho-L-serine <=> 3-Phosphonooxypyruvate. O-Phospho-L-serine + 2-Oxoglutarate <=> 3-Phosphonooxypyruvate + L-Glutamate (R04173, EC 2.6.1.52). Catalysed by phosphoserine aminotransferase: serC (I6J39_20180).
  2,3,4,5-Tetrahydrodipicolinate <=> (2S,4S)-4-Hydroxy-2,3,4,5-tetrahydrodipicolinate. 2,3,4,5-Tetrahydrodipicolinate + NAD+ + H2O <=> (2S,4S)-4-Hydroxy-2,3,4,5-tetrahydrodipicolinate + NADH + H+ (R04198, EC 1.17.1.8). Catalysed by 4-hydroxy-tetrahydrodipicolinate reductase: I6J39_27005.
  2,3,4,5-Tetrahydrodipicolinate <=> (2S,4S)-4-Hydroxy-2,3,4,5-tetrahydrodipicolinate. 2,3,4,5-Tetrahydrodipicolinate + NADP+ + H2O <=> (2S,4S)-4-Hydroxy-2,3,4,5-tetrahydrodipicolinate + NADPH + H+ (R04199, EC 1.17.1.8). Catalysed by 4-hydroxy-tetrahydrodipicolinate reductase: I6J39_27005.
  2,3,4,5-Tetrahydrodipicolinate <=> N-Succinyl-2-L-amino-6-oxoheptanedioate. Succinyl-CoA + 2,3,4,5-Tetrahydrodipicolinate + H2O <=> CoA + N-Succinyl-2-L-amino-6-oxoheptanedioate (R04365, EC 2.3.1.117). Catalysed by 2,3,4,5-tetrahydropyridine-2,6-dicarboxylate N-succinyltransferase: dapD (I6J39_06610).
  N-Succinyl-LL-2,6-diaminoheptanedioate <=> N-Succinyl-2-L-amino-6-oxoheptanedioate. N-Succinyl-LL-2,6-diaminoheptanedioate + 2-Oxoglutarate <=> N-Succinyl-2-L-amino-6-oxoheptanedioate + L-Glutamate (R04475, EC 2.6.1.17). Catalysed by acetylornithine/N-succinyldiaminopimelate aminotransferase: I6J39_05000; N-succinyldiaminopimelate aminotransferase: I6J39_15695.
  Chloroacetaldehyde <=> Chloroacetic acid. Chloroacetaldehyde + NAD+ + H2O <=> Chloroacetic acid + NADH + H+ (R05286, EC 1.2.1.3). Catalysed by aldehyde dehydrogenase (NAD+): I6J39_04430, I6J39_05670, I6J39_08725, I6J39_19450, I6J39_22580.
  Chloroacetic acid <=> Glycolate. Chloroacetic acid + H2O <=> Glycolate + Hydrochloric acid (R05287, EC 3.8.1.2). Catalysed by 2-haloacid dehalogenase: I6J39_32010.
  trans-3-Chloro-2-propene-1-ol <=> trans-3-Chloroallyl aldehyde. trans-3-Chloro-2-propene-1-ol + NAD+ <=> trans-3-Chloroallyl aldehyde + NADH + H+ (R05233, EC 1.1.1.1). Catalysed by S-(hydroxymethyl)glutathione dehydrogenase / alcohol dehydrogenase: I6J39_05665, I6J39_08590; alcohol dehydrogenase, propanol-preferring: I6J39_01485, adhP.
  trans-3-Chloroallyl aldehyde <=> trans-3-Chloroacrylic acid. trans-3-Chloroallyl aldehyde + H2O <=> trans-3-Chloroacrylic acid + 2 H+ (R05237, EC 1.2.1.3). Catalysed by aldehyde dehydrogenase (NAD+): I6J39_04430, I6J39_05670, I6J39_08725, I6J39_19450, I6J39_22580.
  cis-3-Chloro-2-propene-1-ol <=> cis-3-Chloroallyl aldehyde. cis-3-Chloro-2-propene-1-ol + NAD+ <=> cis-3-Chloroallyl aldehyde + NADH + H+ (R05234, EC 1.1.1.1). Catalysed by S-(hydroxymethyl)glutathione dehydrogenase / alcohol dehydrogenase: I6J39_05665, I6J39_08590; alcohol dehydrogenase, propanol-preferring: I6J39_01485, adhP.
  cis-3-Chloroallyl aldehyde <=> cis-3-Chloroacrylic acid. cis-3-Chloroallyl aldehyde + H2O <=> cis-3-Chloroacrylic acid + 2 H+ (R05238, EC 1.2.1.3). Catalysed by aldehyde dehydrogenase (NAD+): I6J39_04430, I6J39_05670, I6J39_08725, I6J39_19450, I6J39_22580.
  Benzoylacetyl-CoA <=> Benzoyl-CoA. Benzoylacetyl-CoA + CoA <=> Benzoyl-CoA + Acetyl-CoA (R05506, EC 2.3.1.16). Catalysed by acetyl-CoA acyltransferase: I6J39_08610, I6J39_28395.
  3-(3-Hydroxyphenyl)propanoic acid <=> 3-(2,3-Dihydroxyphenyl)propanoate. 3-(3-Hydroxyphenyl)propanoic acid + Oxygen + NADH + H+ <=> 3-(2,3-Dihydroxyphenyl)propanoate + H2O + NAD+ (R06786, EC 1.14.13.127). Catalysed by 3-(3-hydroxy-phenyl)propionate hydroxylase: I6J39_27185.
  Phenylpropanoate <=> cis-3-(Carboxy-ethyl)-3,5-cyclo-hexadiene-1,2-diol. Phenylpropanoate + Oxygen + NADH + H+ <=> cis-3-(Carboxy-ethyl)-3,5-cyclo-hexadiene-1,2-diol + NAD+ (R06782, EC 1.14.12.19). Catalysed by 3-phenylpropionate/trans-cinnamate dioxygenase ferredoxin reductase component: I6J39_07640, I6J39_09455.
  D-Mannonate <=> 2-Dehydro-3-deoxy-D-gluconate. D-Mannonate <=> 2-Dehydro-3-deoxy-D-gluconate + H2O (R05606, EC 4.2.1.8). Catalysed by mannonate dehydratase: I6J39_31915.
  (R)-Mandelamide <=> (R)-Mandelate. (R)-Mandelamide + H2O <=> (R)-Mandelate + Ammonia (R05783, EC 3.5.1.86). Catalysed by mandelamide amidase: I6J39_02320.
  1-Hydroxymethylnaphthalene <=> 1-Naphthaldehyde. 1-Hydroxymethylnaphthalene + NAD+ <=> 1-Naphthaldehyde + NADH + H+ (R06917, EC 1.1.1.1). Catalysed by S-(hydroxymethyl)glutathione dehydrogenase / alcohol dehydrogenase: I6J39_05665, I6J39_08590; alcohol dehydrogenase, propanol-preferring: I6J39_01485, adhP.
  (2-Naphthyl)methanol <=> 2-Naphthaldehyde. (2-Naphthyl)methanol + NAD+ <=> 2-Naphthaldehyde + NADH + H+ (R06927, EC 1.1.1.1). Catalysed by S-(hydroxymethyl)glutathione dehydrogenase / alcohol dehydrogenase: I6J39_05665, I6J39_08590; alcohol dehydrogenase, propanol-preferring: I6J39_01485, adhP.
  2-Phenylacetamide <=> Phenylacetic acid. 2-Phenylacetamide + H2O <=> Phenylacetic acid + Ammonia (R02540, EC 3.5.1.4). Catalysed by amidase: I6J39_02900, I6J39_14430, I6J39_18740, I6J39_22960, I6J39_23640, I6J39_28200.
  Benzamide <=> Benzoate. Benzamide + H2O <=> Benzoate + Ammonia (R05590, EC 3.5.1.4). Catalysed by amidase: I6J39_02900, I6J39_14430, I6J39_18740, I6J39_22960, I6J39_23640, I6J39_28200.
  1D-chiro-Inositol <=> 1-Keto-D-chiro-inositol. 1D-chiro-Inositol + NAD+ <=> 1-Keto-D-chiro-inositol + NADH + H+ (R09951, EC 1.1.1.369). Catalysed by myo-inositol 2-dehydrogenase / D-chiro-inositol 1-dehydrogenase: I6J39_29470.
  Methanesulfonic acid <=> Sulfite. Methanesulfonic acid + Reduced FMN + Oxygen <=> FMN + Sulfite + H2O + Formaldehyde (R10206, EC 1.14.14.34, 1.14.14.5). Catalysed by FMN reductase: I6J39_16185; alkanesulfonate monooxygenase: I6J39_03065.
  (2R)-2-Hydroxy-4-(methylsulfanyl)butanoate <=> (2R)-4-(Dimethylsulfaniumyl)-2-hydroxybutanoate. S-Adenosyl-L-methionine + (2R)-2-Hydroxy-4-(methylsulfanyl)butanoate <=> S-Adenosyl-L-homocysteine + (2R)-4-(Dimethylsulfaniumyl)-2-hydroxybutanoate (R12666, EC 2.1.1.373). Catalysed by 2-hydroxy-4-(methylsulfanyl)butanoate S-methyltransferase: I6J39_29690.
  3,24-Dioxocholest-4-en-26-oyl-CoA <=> 3-Oxochol-4-en-24-oyl-CoA. 3,24-Dioxocholest-4-en-26-oyl-CoA + CoA <=> 3-Oxochol-4-en-24-oyl-CoA + Propanoyl-CoA (R13467, EC 2.3.1.16). Catalysed by acetyl-CoA acyltransferase: I6J39_08610, I6J39_28395.
  3,22-Dioxochol-4-en-24-oyl-CoA <=> 3-Oxopregnene-20-carboxyl-CoA. 3,22-Dioxochol-4-en-24-oyl-CoA + CoA <=> 3-Oxopregnene-20-carboxyl-CoA + Acetyl-CoA (R13471, EC 2.3.1.16). Catalysed by acetyl-CoA acyltransferase: I6J39_08610, I6J39_28395.
  3-Oxo-4,17-pregnadiene-20-carboxyl-CoA <=> 17-Hydroxy-3-oxo-4-pregnene-20-carboxyl-CoA. 3-Oxo-4,17-pregnadiene-20-carboxyl-CoA + H2O <=> 17-Hydroxy-3-oxo-4-pregnene-20-carboxyl-CoA (R13473, EC 4.2.1.-). Catalysed by 3-oxo-4,17-pregnadiene-20-carboxyl-CoA hydratase alpha subunit: I6J39_17575.
  17-Hydroxy-3-oxo-4-pregnene-20-carboxyl-CoA <=> Androstenedione. 17-Hydroxy-3-oxo-4-pregnene-20-carboxyl-CoA <=> Androstenedione + Propanoyl-CoA (R13474, EC 4.1.3.-). Catalysed by 17-hydroxy-3-oxo-4-pregnene-20-carboxyl-CoA lyase: I6J39_17590.
  3-[(3aS,4S,5R,7aS)-5-Hydroxy-7a-methyl-1-oxooctahydro-1H-inden-4-yl]-3-oxopropanoyl-CoA <=> (3aS,4S,5R,7aS)-5-Hydroxy-7a-methyl-1-oxooctahydro-1H-indene-4-carboxyl-CoA + Acetyl-CoA. 3-[(3aS,4S,5R,7aS)-5-Hydroxy-7a-methyl-1-oxooctahydro-1H-inden-4-yl]-3-oxopropanoyl-CoA + CoA <=> (3aS,4S,5R,7aS)-5-Hydroxy-7a-methyl-1-oxooctahydro-1H-indene-4-carboxyl-CoA + Acetyl-CoA (R13479, EC 2.3.1.16). Catalysed by acetyl-CoA acyltransferase: I6J39_08610, I6J39_28395.
  9-Carboxy-6-methyl-3,7-dioxononanoyl-CoA <=> 7-Carboxy-4-methyl-5-oxoheptanoyl-CoA. 9-Carboxy-6-methyl-3,7-dioxononanoyl-CoA + CoA <=> 7-Carboxy-4-methyl-5-oxoheptanoyl-CoA + Acetyl-CoA (R13483, EC 2.3.1.16). Catalysed by acetyl-CoA acyltransferase: I6J39_08610, I6J39_28395.

## Other genes on the map
  I6J39_31225: CoA transferase [K01796; EC 5.1.99.4]
  I6J39_07125: SDR family NAD(P)-dependent oxidoreductase [K28225; EC 1.1.-.-]

## Modules complete in this genome
  Ectoine biosynthesis, aspartate => ectoine (M00033)
  Pentose phosphate pathway (Pentose phosphate cycle) (M00004)
  Pentose phosphate pathway, oxidative phase, glucose-6P => ribulose-5P (M00006)
  Pentose phosphate pathway, non-oxidative phase, fructose-6P => ribose-5P (M00007)
  Assimilatory sulfate reduction, sulfate => H2S (M00176)
  Phosphate acetyltransferase-acetate kinase pathway, acetyl-CoA => acetate (M00579)
  CAM (Crassulacean acid metabolism), dark (M00168)
  Methylcitrate cycle (M00982)

## Related pathways
  Glycolysis / Gluconeogenesis; Citrate cycle (TCA cycle); Pentose phosphate pathway; Fructose and mannose metabolism; Ascorbate and aldarate metabolism; Purine metabolism; Glycine, serine and threonine metabolism; Lysine biosynthesis; Lysine degradation; Tyrosine metabolism; Phenylalanine metabolism; Benzoate degradation; Phosphonate and phosphinate metabolism; Inositol phosphate metabolism; Pyruvate metabolism; Dioxin degradation; Xylene degradation; Chloroalkane and chloroalkene degradation; Naphthalene degradation; Aminobenzoate degradation; Glyoxylate and dicarboxylate metabolism; Nitrotoluene degradation; Styrene degradation; Methane metabolism; Carbon fixation by Calvin cycle; Other carbon fixation pathways; Vitamin B6 metabolism; Nicotinate and nicotinamide metabolism; Pinene, camphor and geraniol degradation; Nitrogen metabolism; Sulfur metabolism; Caprolactam degradation; Steroid degradation
